One subsystem of blankName (saracardoso/Metabolic_Models), a genome-scale metabolic model of Homo sapiens: 8 reactions and 9 genes.

reaction | equation | compartment | EC | gene rule | PMID
Phosphatidylinositol-3,4-Bisphosphate 4-Phosphatase | H2O + phosphatidylinositol-4,5-bisphosphate <-> 1-phosphatidyl-1D-myo-inositol-5-phosphate + Pi | nucleus | 3.1.3.66 | - | 11756679, 7556092, 7567999, 9295334, 9356448
Phosphatidylinositol-3,4,5-Trisphosphate 3-Phosphatase | 1-phosphatidyl-1D-myo-inositol-5-phosphate + H2O -> PI pool + Pi | nucleus | 3.1.3.67 | - | 7556092, 9367831 Closed in the default model.
Phospholipase D | H2O + PI pool -> H+ + inositol + phosphatidate-LD-PI pool | cytosol | 3.1.4.4 | PLD2 | 3135804 Closed in the default model.
Phospholipase D | H2O + PI pool -> H+ + inositol + phosphatidate-LD-PI pool | endoplasmic reticulum | 3.1.4.4 | PLD1 | 3135804
Phosphatidylinositol-3,4-Bisphosphate 4-Phosphatase | H2O + phosphatidylinositol-4,5-bisphosphate <-> Pi + 1-phosphatidyl-1D-myo-inositol-5-phosphate | mitochondria | 3.1.3.66 | OXSM | 11756679, 7556092, 7567999, 9295334, 9356448
1-Phosphatidylinositol 4-Kinase | ATP + 1-phosphatidyl-1D-myo-inositol-5-phosphate -> ADP + H+ + phosphatidylinositol-4,5-bisphosphate | mitochondria | 2.7.1.67 | PI4KB or PI4KA | 10358929, 11493657, 7961848, 9211928
1-Phosphatidylinositol-4-Phosphate 5-Kinase | ATP + phosphatidylinositol-3,5-bisphosphate -> ADP + H+ + phosphatidylinositol-3,4,5-trisphosphate | endoplasmic reticulum | 2.7.1.68 | PIP4K2A or PIP4K2C or PIP4K2B | 10231032, 10358929, 11493657, 9211928 Closed in the default model.
Phosphatidylinositol-3,4,5-Trisphosphate 3-Phosphatase | H2O + phosphatidylinositol-3,4,5-trisphosphate -> phosphatidylinositol-3,5-bisphosphate + Pi | endoplasmic reticulum | 3.1.3.67 | TPTE2 | 7556092 Closed in the default model.

Subsystem: Phosphatidylinositol phosphate metabolism